One subsystem of Path2Models BMID000000142806, a genome-scale metabolic model of Sinorhizobium meliloti 2011: 8 reactions and 17 genes.
The model assigns no subsystems; reactions are grouped by the KEGG pathway of their KEGG reaction, so a group may be only a fragment of its pathway. Arrows are two-way because the pipeline did not curate directions.

1. (S)-3-Hydroxybutanoyl-CoA hydro-lyase, EC 4.2.1.-, 4.2.1.116, 4.2.1.17, 4.2.1.55
   H2O + crotonoyl-CoA(4-) <-> (S)-3-hydroxybutanoyl-CoA(4-)  (intracellular)
   Genes: SM2011_b20752 or SM2011_c01153 or SM2011_c02227
   KEGG R03026

2. (S)-3-Hydroxybutanoyl-CoA:NAD+ oxidoreductase, EC 1.1.1.157, 1.1.1.211, 1.1.1.35
   H(+) + NADH(2-) + acetoacetyl-CoA(4-) <-> (S)-3-hydroxybutanoyl-CoA(4-) + NAD(+)  (intracellular)
   Genes: SM2011_c02227 or SM2011_c00727
   KEGG R01975

3. 2-oxoadipate dehydrogenase complex, EC 1.2.1.52, 1.2.4.2, 1.8.1.4, 2.3.1.61
   CoA + 2-oxoadipate(2-) + NAD(+) <-> NADH(2-) + CO(2) + glutaryl-CoA(5-)  (intracellular)
   Genes: SM2011_c02482
   KEGG R01933

4. Glutaryl-CoA:(acceptor) 2,3-oxidoreductase (decarboxylating), EC 1.3.8.6, 1.3.99.7
   CO(2) + crotonoyl-CoA(4-) + a reduced electron-transfer flavoprotein <-> Electron-transferring flavoprotein + glutaryl-CoA(5-)  (intracellular)
   Genes: SM2011_b21181
   KEGG R02488

5. Acetyl-CoA:acetyl-CoA C-acetyltransferase, EC 2.3.1.16, 2.3.1.9
   CoA + acetoacetyl-CoA(4-) <-> 2 acetyl-CoA(4-)  (intracellular)
   Genes: SM2011_a1450 or SM2011_c00262 or SM2011_c00966 or SM2011_c02228 or SM2011_c03879
   KEGG R00238

6. R02670, EC 1.11.1.21, 1.11.1.6
   2 H(+) + 2 hydrogen peroxide + 2 superoxide + Cinnavalininate <-> 2 3-hydroxyanthranilate + 4 dioxygen  (intracellular)
   Genes: SM2011_b20007 or SM2011_c00819 or SM2011_a2379
   KEGG R02670

7. Indole-3-acetamide hydro-lyase, EC 4.2.1.84
   indole-3-acetamide <-> indole-3-acetonitrile + H2O  (intracellular)
   Genes: SM2011_c01423 or SM2011_c01424
   KEGG R04020

8. Indole-3-acetamide amidohydrolase, EC 3.5.1.4
   H2O + indole-3-acetamide <-> NH4(+) + indole-3-acetate  (intracellular)
   Genes: SM2011_a2363
   KEGG R03096

Genes: SM2011_c02227, SM2011_c00727, SM2011_b20752, SM2011_c01153, SM2011_a1450, SM2011_c00262, SM2011_c00966, SM2011_c02228, SM2011_c03879, SM2011_b21181, SM2011_b20007, SM2011_c00819, SM2011_a2379, SM2011_c02482, SM2011_c01423, SM2011_c01424, SM2011_a2363

Subsystem: Tryptophan metabolism